Transport, periplasmatic in Escherichia coli P0305260 11 (part 3 of 6)
Subsystem of AGORA2 Escherichia coli P0305260 11, a genome-scale metabolic model of Escherichia coli P0305260 11, version 2.01. It holds 1142 reactions.

reaction | equation | compartment | EC | gene rule | PMID
CU2tex: Cu2+ diffusion extracellular to periplasm | Cu2+ [extracellular space] <-> Cu2+ [periplasm] | several | - | - | -
Cuabcpp: Copper transport via ABC system, periplasmatic | ATP [cytosol] + Cu2+ [periplasm] + H2O [cytosol] -> ADP [cytosol] + Cu2+ [cytosol] + H+ [cytosol] + phosphate [cytosol] | several | - | - | -
Cut1pp: Copper export via ATPase, periplasmatic | ATP [cytosol] + Cu2+ [cytosol] + H2O [cytosol] -> ADP [cytosol] + Cu2+ [periplasm] + H+ [cytosol] + phosphate [cytosol] | several | - | - | -
CVM1GLUCtex: cerivastatin-M1-glucuronide diffusion extracellular to periplasm | cerivastatin-M1-glucuronide [extracellular space] <-> cerivastatin-M1-glucuronide [periplasm] | several | - | - | -
CVM1GLUCt2pp: Glucuronate transport in via proton symport cerivastatin-M1-glucuronide, periplasmatic | cerivastatin-M1-glucuronide [periplasm] + H+ [periplasm] -> cerivastatin-M1-glucuronide [cytosol] + H+ [cytosol] | several | - | - | -
CVM23GLUCtex: cerivastatin-M23-glucuronide diffusion extracellular to periplasm | cerivastatin-M23-glucuronide [extracellular space] <-> cerivastatin-M23-glucuronide [periplasm] | several | - | - | -
CVM23GLUCt2pp: Glucuronate transport in via proton symport cerivastatin-M23-glucuronide, periplasmatic | cerivastatin-M23-glucuronide [periplasm] + H+ [periplasm] -> cerivastatin-M23-glucuronide [cytosol] + H+ [cytosol] | several | - | - | -
CYNTtex: Cyanate diffusion extracellular to periplasm | Cyanate [extracellular space] <-> Cyanate [periplasm] | several | - | - | -
CYNTt2pp: Cyanate transport via proton symport, periplasmatic | Cyanate [periplasm] + H+ [periplasm] -> Cyanate [cytosol] + H+ [cytosol] | several | - | - | -
CYTDtex: Cytidine diffusion extracellular to periplasm | Cytidine [extracellular space] <-> Cytidine [periplasm] | several | - | - | -
CYTDt2pp: cytidine transport in via proton symport, periplasmatic | Cytidine [periplasm] + H+ [periplasm] -> Cytidine [cytosol] + H+ [cytosol] | several | - | - | -
CYTDt4pp: Cytidine Transport in via Sodium Symport, periplasmatic | Cytidine [periplasm] + Sodium [periplasm] -> Cytidine [cytosol] + Sodium [cytosol] | several | - | - | -
CZPtex: Clonazepam diffusion extracellular to periplasm | Clonazepam [extracellular space] <-> Clonazepam [periplasm] | several | - | - | -
DAA_GLCtex: Deaminated Amiodarone Glucuronide (M14) diffusion extracellular to periplasm | Deaminated Amiodarone Glucuronide (M14) [extracellular space] <-> Deaminated Amiodarone Glucuronide (M14) [periplasm] | several | - | - | -
DAA_GLCt2pp: Glucuronate transport in via proton symport Deaminated Amiodarone Glucuronide (M14), periplasmatic | Deaminated Amiodarone Glucuronide (M14) [periplasm] + H+ [periplasm] -> Deaminated Amiodarone Glucuronide (M14) [cytosol] + H+ [cytosol] | several | - | - | -
DAAtepp: beta-glucuronidase reaction product export Deaminated Amiodarone (M5), periplasmatic | Deaminated Amiodarone (M5) [cytosol] -> Deaminated Amiodarone (M5) [periplasm] | several | - | - | -
DAAtex: Deaminated Amiodarone (M5) diffusion extracellular to periplasm | Deaminated Amiodarone (M5) [extracellular space] <-> Deaminated Amiodarone (M5) [periplasm] | several | - | - | -
DAD_2tex: 2-deoxyadenosine diffusion extracellular to periplasm | 2-deoxyadenosine [extracellular space] <-> 2-deoxyadenosine [periplasm] | several | - | - | -
DADNt2rpp: deoxyadenosine transport in via proton symport reversible, periplasmatic | 2-deoxyadenosine [periplasm] + H+ [periplasm] <-> 2-deoxyadenosine [cytosol] + H+ [cytosol] | several | - | - | -
DCF_GLCtex: Diclofenac Acyl Glucuronide diffusion extracellular to periplasm | Diclofenac Acyl Glucuronide [extracellular space] <-> Diclofenac Acyl Glucuronide [periplasm] | several | - | - | -
DCF_GLCt2pp: Glucuronate transport in via proton symport Diclofenac Acyl Glucuronide, periplasmatic | Diclofenac Acyl Glucuronide [periplasm] + H+ [periplasm] -> Diclofenac Acyl Glucuronide [cytosol] + H+ [cytosol] | several | - | - | -
DCFtepp: beta-glucuronidase reaction product export Diclofenac, periplasmatic | Diclofenac [cytosol] -> Diclofenac [periplasm] | several | - | - | -
DCFtex: Diclofenac diffusion extracellular to periplasm | Diclofenac [extracellular space] <-> Diclofenac [periplasm] | several | - | - | -
DCYTtex: Deoxycytidine diffusion extracellular to periplasm | Deoxycytidine [extracellular space] <-> Deoxycytidine [periplasm] | several | - | - | -
DCYTt2rpp: deoxycytidine transport in via proton symport reversible, periplasmatic | Deoxycytidine [periplasm] + H+ [periplasm] <-> Deoxycytidine [cytosol] + H+ [cytosol] | several | - | - | -
DDEA_GLCtex: Di-N-Desethylamiodarone Glucuronide Conjugate (DDEA_Glc)  diffusion extracellular to periplasm | Di-N-Desethylamiodarone Glucuronide Conjugate (DDEA_Glc) [extracellular space] <-> Di-N-Desethylamiodarone Glucuronide Conjugate (DDEA_Glc) [periplasm] | several | - | - | -
DDEA_GLCt2pp: Glucuronate transport in via proton symport Di-N-Desethylamiodarone Glucuronide Conjugate (DDEA_Glc), periplasmatic | Di-N-Desethylamiodarone Glucuronide Conjugate (DDEA_Glc) [periplasm] + H+ [periplasm] -> Di-N-Desethylamiodarone Glucuronide Conjugate (DDEA_Glc) [cytosol] + H+ [cytosol] | several | - | - | -
DDEAtepp: beta-glucuronidase reaction product export Di-N-Desethylamiodarone (DDEA), periplasmatic | Di-N-Desethylamiodarone (DDEA) [cytosol] -> Di-N-Desethylamiodarone (DDEA) [periplasm] | several | - | - | -
DDEAtex: Di-N-Desethylamiodarone (DDEA)  diffusion extracellular to periplasm | Di-N-Desethylamiodarone (DDEA) [extracellular space] <-> Di-N-Desethylamiodarone (DDEA) [periplasm] | several | - | - | -
DES_ASTZL_GLCtex: Desmethylastemozole Glucuronide diffusion extracellular to periplasm | Desmethylastemozole Glucuronide [extracellular space] <-> Desmethylastemozole Glucuronide [periplasm] | several | - | - | -
DES_ASTZL_GLCt2pp: Glucuronate transport in via proton symport Desmethylastemozole Glucuronide, periplasmatic | Desmethylastemozole Glucuronide [periplasm] + H+ [periplasm] -> Desmethylastemozole Glucuronide [cytosol] + H+ [cytosol] | several | - | - | -
DES_ASTZLtepp: beta-glucuronidase reaction product export Desmethylastemizole, periplasmatic | Desmethylastemizole [cytosol] -> Desmethylastemizole [periplasm] | several | - | - | -
DES_ASTZLtex: Desmethylastemizole diffusion extracellular to periplasm | Desmethylastemizole [extracellular space] <-> Desmethylastemizole [periplasm] | several | - | - | -
DFDCYTDtex: Gemcitabine diffusion extracellular to periplasm | Gemcitabine [extracellular space] <-> Gemcitabine [periplasm] | several | - | - | -
DFDCYTDDepp: Cytidine Deaminase (Gemcitabine), periplasmatic | Gemcitabine + H2O + H+ -> 2,2-Difluorodeoxyuridine + Ammonium | periplasm | - | - | -
DFDURItex: 2,2-Difluorodeoxyuridine diffusion extracellular to periplasm | 2,2-Difluorodeoxyuridine [extracellular space] <-> 2,2-Difluorodeoxyuridine [periplasm] | several | - | - | -
DGSNtex: Deoxyguanosine diffusion extracellular to periplasm | Deoxyguanosine [extracellular space] <-> Deoxyguanosine [periplasm] | several | - | - | -
DGSNt2pp: deoxyguanosine transport in via proton symport, periplasmatic | Deoxyguanosine [periplasm] + H+ [periplasm] -> Deoxyguanosine [cytosol] + H+ [cytosol] | several | - | - | -
DH5FURAtex: 5,6-Dihydro-5-fluorouracil diffusion extracellular to periplasm | 5,6-Dihydro-5-fluorouracil [extracellular space] <-> 5,6-Dihydro-5-fluorouracil [periplasm] | several | - | - | -
DH5FURAtpp: 5,6-Dihydro 5-Fluoro Uracil Transport via Faciliated Diffusion, periplasmatic | 5,6-Dihydro-5-fluorouracil [periplasm] <-> 5,6-Dihydro-5-fluorouracil [cytosol] | several | - | - | -
DHCINNMtex: 2,3-dihydroxicinnamic acid diffusion extracellular to periplasm | 2,3-dihydroxicinnamic acid [extracellular space] <-> 2,3-dihydroxicinnamic acid [periplasm] | several | - | - | -
DHCINNMt2rpp: 2,3-dihydroxicinnamic acid transport in via proton symport reversible, periplasmatic | 2,3-dihydroxicinnamic acid [periplasm] + H+ [periplasm] <-> 2,3-dihydroxicinnamic acid [cytosol] + H+ [cytosol] | several | - | - | -
DHPPPNtex: 3-(2,3-Dihydroxyphenyl)propanoate diffusion extracellular to periplasm | 3-(2,3-Dihydroxyphenyl)propanoate [extracellular space] <-> 3-(2,3-Dihydroxyphenyl)propanoate [periplasm] | several | - | - | -
DHPPPNt2rpp: 3-(2,3-Dihydroxyphenyl)propanoate transport in via proton symport reversible, periplasmatic | 3-(2,3-Dihydroxyphenyl)propanoate [periplasm] + H+ [periplasm] <-> 3-(2,3-Dihydroxyphenyl)propanoate [cytosol] + H+ [cytosol] | several | - | - | -
DIGOXIN_GLCtex: Digoxin 16-Glucuronide diffusion extracellular to periplasm | Digoxin 16-Glucuronide [extracellular space] <-> Digoxin 16-Glucuronide [periplasm] | several | - | - | -
DIGOXIN_GLCt2pp: Glucuronate transport in via proton symport Digoxin 16-Glucuronide, periplasmatic | Digoxin 16-Glucuronide [periplasm] + H+ [periplasm] -> Digoxin 16-Glucuronide [cytosol] + H+ [cytosol] | several | - | - | -
DIGOXINtepp: beta-glucuronidase reaction product export Digoxin, periplasmatic | Digoxin [cytosol] -> Digoxin [periplasm] | several | - | - | -
DIGOXINtex: Digoxin diffusion extracellular to periplasm | Digoxin [extracellular space] <-> Digoxin [periplasm] | several | - | - | -
DINtex: Deoxyinosine diffusion extracellular to periplasm | Deoxyinosine [extracellular space] <-> Deoxyinosine [periplasm] | several | - | - | -
DINSt2pp: deoxyinosine transport in via proton symport, periplasmatic | Deoxyinosine [periplasm] + H+ [periplasm] -> Deoxyinosine [cytosol] + H+ [cytosol] | several | - | - | -
DLB_GLCtex: Deleobuvir Glucuronide diffusion extracellular to periplasm | Deleobuvir Glucuronide [extracellular space] <-> Deleobuvir Glucuronide [periplasm] | several | - | - | -
DLB_GLCt2pp: Glucuronate transport in via proton symport Deleobuvir Glucuronide, periplasmatic | Deleobuvir Glucuronide [periplasm] + H+ [periplasm] -> Deleobuvir Glucuronide [cytosol] + H+ [cytosol] | several | - | - | -
DLBtepp: beta-glucuronidase reaction product export Deleobuvir, periplasmatic | Deleobuvir [cytosol] -> Deleobuvir [periplasm] | several | - | - | -
DLBtex: Deleobuvir diffusion extracellular to periplasm | Deleobuvir [extracellular space] <-> Deleobuvir [periplasm] | several | - | - | -
DMAtex: Dimethylamine diffusion extracellular to periplasm | Dimethylamine [extracellular space] <-> Dimethylamine [periplasm] | several | - | - | -
DMAt2rpp: Dimethylamine transport via proton symport, reversible, periplasmatic | Dimethylamine [periplasm] + H+ [periplasm] <-> Dimethylamine [cytosol] + H+ [cytosol] | several | - | - | -
DMSOtex: Dimethyl sulfoxide diffusion extracellular to periplasm | Dimethyl sulfoxide [extracellular space] <-> Dimethyl sulfoxide [periplasm] | several | - | - | -
DMStex: Dimethyl sulfide diffusion extracellular to periplasm | Dimethyl sulfide [extracellular space] <-> Dimethyl sulfide [periplasm] | several | - | - | -
DNPZ_5DEStepp: beta-glucuronidase reaction product export 5-O-Desmethyl Donepezil, periplasmatic | 5-O-Desmethyl Donepezil [cytosol] -> 5-O-Desmethyl Donepezil [periplasm] | several | - | - | -
DNPZ_5DEStex: 5-O-Desmethyl Donepezil diffusion extracellular to periplasm | 5-O-Desmethyl Donepezil [extracellular space] <-> 5-O-Desmethyl Donepezil [periplasm] | several | - | - | -
DNPZ_6DEStepp: beta-glucuronidase reaction product export 6-O-Desmethyldonepezil, periplasmatic | 6-O-Desmethyldonepezil [cytosol] -> 6-O-Desmethyldonepezil [periplasm] | several | - | - | -
DNPZ_6DEStex: 6-O-Desmethyldonepezil diffusion extracellular to periplasm | 6-O-Desmethyldonepezil [extracellular space] <-> 6-O-Desmethyldonepezil [periplasm] | several | - | - | -
DNPZ_M11tex: Donepezil Metabolite M11 diffusion extracellular to periplasm | Donepezil Metabolite M11 [extracellular space] <-> Donepezil Metabolite M11 [periplasm] | several | - | - | -
DNPZ_M11t2pp: Glucuronate transport in via proton symport Donepezil Metabolite M11, periplasmatic | Donepezil Metabolite M11 [periplasm] + H+ [periplasm] -> Donepezil Metabolite M11 [cytosol] + H+ [cytosol] | several | - | - | -
DNPZ_M12tex: Donepezil Metabolite M12 diffusion extracellular to periplasm | Donepezil Metabolite M12 [extracellular space] <-> Donepezil Metabolite M12 [periplasm] | several | - | - | -
DNPZ_M12t2pp: Glucuronate transport in via proton symport Donepezil Metabolite M12, periplasmatic | Donepezil Metabolite M12 [periplasm] + H+ [periplasm] -> Donepezil Metabolite M12 [cytosol] + H+ [cytosol] | several | - | - | -
DNPZ_M13tex: Donepezil Metabolite M13 diffusion extracellular to periplasm | Donepezil Metabolite M13 [extracellular space] <-> Donepezil Metabolite M13 [periplasm] | several | - | - | -
DNPZ_M13t2pp: Glucuronate transport in via proton symport Donepezil Metabolite M13, periplasmatic | Donepezil Metabolite M13 [periplasm] + H+ [periplasm] -> Donepezil Metabolite M13 [cytosol] + H+ [cytosol] | several | - | - | -
DNPZ_M14tex: Donepezil Metabolite M14 diffusion extracellular to periplasm | Donepezil Metabolite M14 [extracellular space] <-> Donepezil Metabolite M14 [periplasm] | several | - | - | -
DNPZ_M14t2pp: Glucuronate transport in via proton symport Donepezil Metabolite M14, periplasmatic | Donepezil Metabolite M14 [periplasm] + H+ [periplasm] -> Donepezil Metabolite M14 [cytosol] + H+ [cytosol] | several | - | - | -
DNPZ_M9tepp: beta-glucuronidase reaction product export Donepezil Metabolite M9, periplasmatic | Donepezil Metabolite M9 [cytosol] -> Donepezil Metabolite M9 [periplasm] | several | - | - | -
DNPZ_M9tex: Donepezil Metabolite M9 diffusion extracellular to periplasm | Donepezil Metabolite M9 [extracellular space] <-> Donepezil Metabolite M9 [periplasm] | several | - | - | -
DOH_ETR_GLCtex: Etravarine Dihydroxylated Glucuronide diffusion extracellular to periplasm | Etravarine Dihydroxylated Glucuronide [extracellular space] <-> Etravarine Dihydroxylated Glucuronide [periplasm] | several | - | - | -
DOH_ETR_GLCt2pp: Glucuronate transport in via proton symport Etravarine Dihydroxylated Glucuronide, periplasmatic | Etravarine Dihydroxylated Glucuronide [periplasm] + H+ [periplasm] -> Etravarine Dihydroxylated Glucuronide [cytosol] + H+ [cytosol] | several | - | - | -
DOH_ETRtepp: beta-glucuronidase reaction product export Etravarine Dihydroxylated (M4  M5  M6), periplasmatic | Etravarine Dihydroxylated (M4, M5, M6) [cytosol] -> Etravarine Dihydroxylated (M4, M5, M6) [periplasm] | several | - | - | -
DOH_ETRtex: Etravarine Dihydroxylated (M4, M5, M6) diffusion extracellular to periplasm | Etravarine Dihydroxylated (M4, M5, M6) [extracellular space] <-> Etravarine Dihydroxylated (M4, M5, M6) [periplasm] | several | - | - | -
DOH_VCZ_GLCtex: Dihydroxyvoriconazole Glucuronide diffusion extracellular to periplasm | Dihydroxyvoriconazole Glucuronide [extracellular space] <-> Dihydroxyvoriconazole Glucuronide [periplasm] | several | - | - | -
DOH_VCZ_GLCt2pp: Glucuronate transport in via proton symport Dihydroxyvoriconazole Glucuronide, periplasmatic | Dihydroxyvoriconazole Glucuronide [periplasm] + H+ [periplasm] -> Dihydroxyvoriconazole Glucuronide [cytosol] + H+ [cytosol] | several | - | - | -
DOH_VCZtepp: beta-glucuronidase reaction product export Dihydroxyvoriconazole, periplasmatic | Dihydroxyvoriconazole [cytosol] -> Dihydroxyvoriconazole [periplasm] | several | - | - | -
DOH_VCZtex: Dihydroxyvoriconazole diffusion extracellular to periplasm | Dihydroxyvoriconazole [extracellular space] <-> Dihydroxyvoriconazole [periplasm] | several | - | - | -
DRIBtex: 2-deoxy-D-ribose diffusion extracellular to periplasm | 2-deoxy-D-ribose [extracellular space] <-> 2-deoxy-D-ribose [periplasm] | several | - | - | -
DRIBabcpp: Deoxyribose transport via ABC system, periplasmatic | ATP [cytosol] + 2-deoxy-D-ribose [periplasm] + H2O [cytosol] -> ADP [cytosol] + 2-deoxy-D-ribose [cytosol] + H+ [cytosol] + phosphate [cytosol] | several | - | - | -
DURItex: Deoxyuridine diffusion extracellular to periplasm | Deoxyuridine [extracellular space] <-> Deoxyuridine [periplasm] | several | - | - | -
DURIt2pp: deoxyuridine transport in via proton symport, periplasmatic | Deoxyuridine [periplasm] + H+ [periplasm] -> Deoxyuridine [cytosol] + H+ [cytosol] | several | - | - | -
DXO_GLCtex: Dextrorphan O-Glucuronide diffusion extracellular to periplasm | Dextrorphan O-Glucuronide [extracellular space] <-> Dextrorphan O-Glucuronide [periplasm] | several | - | - | -
DXO_GLCt2pp: Glucuronate transport in via proton symport Dextrorphan O-Glucuronide, periplasmatic | Dextrorphan O-Glucuronide [periplasm] + H+ [periplasm] -> Dextrorphan O-Glucuronide [cytosol] + H+ [cytosol] | several | - | - | -
DXOtepp: beta-glucuronidase reaction product export Dextrorphan, periplasmatic | Dextrorphan [cytosol] -> Dextrorphan [periplasm] | several | - | - | -
DXOtex: Dextrorphan diffusion extracellular to periplasm | Dextrorphan [extracellular space] <-> Dextrorphan [periplasm] | several | - | - | -
EFV_GLCtex: Efavirenz Glucuronide diffusion extracellular to periplasm | Efavirenz Glucuronide [extracellular space] <-> Efavirenz Glucuronide [periplasm] | several | - | - | -
EFV_GLCt2pp: Glucuronate transport in via proton symport Efavirenz Glucuronide, periplasmatic | Efavirenz Glucuronide [periplasm] + H+ [periplasm] -> Efavirenz Glucuronide [cytosol] + H+ [cytosol] | several | - | - | -
EFVtepp: beta-glucuronidase reaction product export Efavirenz, periplasmatic | Efavirenz [cytosol] -> Efavirenz [periplasm] | several | - | - | -
EFVtex: Efavirenz diffusion extracellular to periplasm | Efavirenz [extracellular space] <-> Efavirenz [periplasm] | several | - | - | -
ELTR_GLCtex: Eltrombopag Glucuronide (M2) diffusion extracellular to periplasm | Eltrombopag Glucuronide (M2) [extracellular space] <-> Eltrombopag Glucuronide (M2) [periplasm] | several | - | - | -
ELTR_GLCt2pp: Glucuronate transport in via proton symport Eltrombopag Glucuronide (M2), periplasmatic | Eltrombopag Glucuronide (M2) [periplasm] + H+ [periplasm] -> Eltrombopag Glucuronide (M2) [cytosol] + H+ [cytosol] | several | - | - | -
ELTR_M3tex: Eltrombopag M3 (Glucuronide Conjugate) diffusion extracellular to periplasm | Eltrombopag M3 (Glucuronide Conjugate) [extracellular space] <-> Eltrombopag M3 (Glucuronide Conjugate) [periplasm] | several | - | - | -
ELTR_M3t2pp: Glucuronate transport in via proton symport Eltrombopag M3 (Glucuronide Conjugate), periplasmatic | Eltrombopag M3 (Glucuronide Conjugate) [periplasm] + H+ [periplasm] -> Eltrombopag M3 (Glucuronide Conjugate) [cytosol] + H+ [cytosol] | several | - | - | -
ELTR_M4tex: Eltrombopag M4 (Glucuronide Conjugate) diffusion extracellular to periplasm | Eltrombopag M4 (Glucuronide Conjugate) [extracellular space] <-> Eltrombopag M4 (Glucuronide Conjugate) [periplasm] | several | - | - | -
ELTR_M4t2pp: Glucuronate transport in via proton symport Eltrombopag M4 (Glucuronide Conjugate), periplasmatic | Eltrombopag M4 (Glucuronide Conjugate) [periplasm] + H+ [periplasm] -> Eltrombopag M4 (Glucuronide Conjugate) [cytosol] + H+ [cytosol] | several | - | - | -
ELTRtepp: beta-glucuronidase reaction product export Eltrombopag, periplasmatic | Eltrombopag [cytosol] -> Eltrombopag [periplasm] | several | - | - | -
ELTRtex: Eltrombopag diffusion extracellular to periplasm | Eltrombopag [extracellular space] <-> Eltrombopag [periplasm] | several | - | - | -
ESTRADIOLGLCtex: 17beta-estradiol 3-glucosiduronic acid diffusion extracellular to periplasm | 17beta-estradiol 3-glucosiduronic acid [extracellular space] <-> 17beta-estradiol 3-glucosiduronic acid [periplasm] | several | - | - | -
ESTRADIOLGLCt2ipp: Glucuronate transport in via proton symport estradiol-17-glucuronide, periplasmatic | 17beta-estradiol 3-glucosiduronic acid [periplasm] + H+ [periplasm] -> 17beta-estradiol 3-glucosiduronic acid [cytosol] + H+ [cytosol] | several | - | - | -
ESTRADIOLtepp: beta-glucuronidase reaction product export estradiol, periplasmatic | Estradiol c [cytosol] -> Estradiol c [periplasm] | several | - | - | -
ESTRADIOLtex: estradiol diffusion extracellular to periplasm | Estradiol c [extracellular space] <-> Estradiol c [periplasm] | several | - | - | -
ESTRIOLGLCtex: 16-Glucuronide-estriol diffusion extracellular to periplasm | 16-Glucuronide-estriol [extracellular space] <-> 16-Glucuronide-estriol [periplasm] | several | - | - | -
ESTRIOLGLCt2pp: Glucuronate transport in via proton symport estriol-16-glucuronide, periplasmatic | 16-Glucuronide-estriol [periplasm] + H+ [periplasm] -> 16-Glucuronide-estriol [cytosol] + H+ [cytosol] | several | - | - | -
ESTRIOLtepp: beta-glucuronidase reaction product export estriol, periplasmatic | Estriol c [cytosol] -> Estriol c [periplasm] | several | - | - | -
ESTRIOLtex: estriol diffusion extracellular to periplasm | Estriol c [extracellular space] <-> Estriol c [periplasm] | several | - | - | -
ESTRONEGLCtex: estrone 3-glucosiduronic acid diffusion extracellular to periplasm | estrone 3-glucosiduronic acid [extracellular space] <-> estrone 3-glucosiduronic acid [periplasm] | several | - | - | -
ESTRONEGLCt2pp: Glucuronate transport in via proton symport Estrone-3-glucuronide, periplasmatic | estrone 3-glucosiduronic acid [periplasm] + H+ [periplasm] -> estrone 3-glucosiduronic acid [cytosol] + H+ [cytosol] | several | - | - | -
ESTRONEtex: estrone diffusion extracellular to periplasm | Estrone cytosol [extracellular space] <-> Estrone cytosol [periplasm] | several | - | - | -
ESTRONEtpp: beta-glucuronidase reaction product export estrone, periplasmatic | Estrone cytosol [cytosol] -> Estrone cytosol [periplasm] | several | - | - | -
ETHAtex: etha[c] diffusion extracellular to periplasm | Ethanolamine [extracellular space] <-> Ethanolamine [periplasm] | several | - | - | -
ETHAt2pp: Ethanolamine transport in via proton symport, periplasmatic | Ethanolamine [periplasm] + H+ [periplasm] -> Ethanolamine [cytosol] + H+ [cytosol] | several | - | - | -
ETHSO3tex: ethanesulfonate diffusion extracellular to periplasm | ethanesulfonate [extracellular space] <-> ethanesulfonate [periplasm] | several | - | - | -
ETHSO3abcpp: ethanesulfonate transport via ABC system, periplasmatic | ATP [cytosol] + ethanesulfonate [periplasm] + H2O [cytosol] -> ADP [cytosol] + ethanesulfonate [cytosol] + H+ [cytosol] + phosphate [cytosol] | several | - | - | -
ETOHtex: ethanol diffusion extracellular to periplasm | Ethanol [extracellular space] <-> Ethanol [periplasm] | several | - | - | -
ETOHt2rpp: ethanol reversible transport via proton symport, periplasmatic | Ethanol [periplasm] + H+ [periplasm] <-> Ethanol [cytosol] + H+ [cytosol] | several | - | - | -
EZTMB_GLCtex: Ezetimibe Glucuronide diffusion extracellular to periplasm | Ezetimibe Glucuronide [extracellular space] <-> Ezetimibe Glucuronide [periplasm] | several | - | - | -
EZTMB_GLCt2pp: Glucuronate transport in via proton symport Ezetimibe Glucuronide, periplasmatic | Ezetimibe Glucuronide [periplasm] + H+ [periplasm] -> Ezetimibe Glucuronide [cytosol] + H+ [cytosol] | several | - | - | -
EZTMBtepp: beta-glucuronidase reaction product export Ezetimibe, periplasmatic | Ezetimibe [cytosol] -> Ezetimibe [periplasm] | several | - | - | -
EZTMBtex: Ezetimibe diffusion extracellular to periplasm | Ezetimibe [extracellular space] <-> Ezetimibe [periplasm] | several | - | - | -
FALDtex: formaldehyde diffusion extracellular to periplasm | formaldehyde [extracellular space] <-> formaldehyde [periplasm] | several | - | - | -
r1421pp: Free Diffusion, periplasmatic | formaldehyde [periplasm] <-> formaldehyde [cytosol] | several | - | - | -
FCSNtex: 5-Fluorocytosine diffusion extracellular to periplasm | 5-Fluorocytosine [extracellular space] <-> 5-Fluorocytosine [periplasm] | several | - | - | -
FCSNtpp: 5-fluorocytosine transport via Faciliated Diffusion, periplasmatic | 5-Fluorocytosine [periplasm] <-> 5-Fluorocytosine [cytosol] | several | - | - | -
FE2tex: Fe2+ diffusion extracellular to periplasm | Fe2+ [extracellular space] <-> Fe2+ [periplasm] | several | - | - | -
FE2abcpp: iron (II) transport via ABC system, periplasmatic | ATP [cytosol] + Fe2+ [periplasm] + H2O [cytosol] -> ADP [cytosol] + Fe2+ [cytosol] + H+ [cytosol] + phosphate [cytosol] | several | - | - | -
FE3tex: Fe3+ diffusion extracellular to periplasm | Fe3+ [extracellular space] <-> Fe3+ [periplasm] | several | - | - | -
FE3abcpp: iron (III) transport via ABC system, periplasmatic | ATP [cytosol] + Fe3+ [periplasm] + H2O [cytosol] -> ADP [cytosol] + Fe3+ [cytosol] + H+ [cytosol] + phosphate [cytosol] | several | 3.6.3.30 | - | -
FE3t4pp: iron III transport, periplasmatic | Fe3+ [periplasm] -> Fe3+ [cytosol] | several | - | - | -
FECRMtex: Ferrichrome diffusion extracellular to periplasm | Ferrichrome [extracellular space] <-> Ferrichrome [periplasm] | several | - | - | -
FECRMabcpp: Ferrichrome transport via ABC module, periplasmatic | ATP [cytosol] + Ferrichrome [periplasm] + H2O [cytosol] -> ADP [cytosol] + Ferrichrome [cytosol] + H+ [cytosol] + phosphate [cytosol] | several | 3.6.3.34 | - | -
FOLtepp: Folate secretion, periplasmatic | Folate [cytosol] -> Folate [periplasm] | several | - | - | -
FOLtex: Folate diffusion extracellular to periplasm | Folate [extracellular space] <-> Folate [periplasm] | several | - | - | -
FORtex: Formate diffusion extracellular to periplasm | Formate [extracellular space] <-> Formate [periplasm] | several | - | - | -
FORt2rpp: formate transport in via proton symport, periplasmatic | Formate [periplasm] + H+ [periplasm] <-> Formate [cytosol] + H+ [cytosol] | several | - | - | -
FRUURtex: D-Fructuronate diffusion extracellular to periplasm | D-Fructuronate [extracellular space] <-> D-Fructuronate [periplasm] | several | - | - | -
FRUURt2rpp: D-fructuronate transport via proton symport, reversible, periplasmatic | D-Fructuronate [periplasm] + H+ [periplasm] <-> D-Fructuronate [cytosol] + H+ [cytosol] | several | - | - | -
FRUtex: D-Fructose diffusion extracellular to periplasm | D-Fructose [extracellular space] <-> D-Fructose [periplasm] | several | - | - | -
FRUptspp: D-fructose transport via PEP:Pyr PTS, periplasmatic | D-Fructose [periplasm] + Phosphoenolpyruvate [cytosol] -> D-Fructose 1-phosphate [cytosol] + Pyruvate [cytosol] | several | - | - | -
FUC1P_Ltex: L-Fucose 1-phosphate diffusion extracellular to periplasm | L-Fucose 1-phosphate [extracellular space] <-> L-Fucose 1-phosphate [periplasm] | several | - | - | -
F1PPtpp: Fucose 1-phosphate transport via phosphate antiport, periplasmatic | L-Fucose 1-phosphate [periplasm] + 2 phosphate [cytosol] <-> L-Fucose 1-phosphate [cytosol] + 2 phosphate [periplasm] | several | - | - | -
FUMtex: Fumarate diffusion extracellular to periplasm | Fumarate [extracellular space] <-> Fumarate [periplasm] | several | - | - | -
FUMt2_2pp: Fumarate transport via proton symport (2 H), periplasmatic | Fumarate [periplasm] + 2 H+ [periplasm] -> Fumarate [cytosol] + 2 H+ [cytosol] | several | - | - | -
FUMtpp: Fumarate transport via diffusion, periplasmatic | Fumarate [cytosol] <-> Fumarate [periplasm] | several | - | - | -
FUMt2pp: fumarate irreversible transport via symport, periplasmatic | Fumarate [periplasm] + H+ [periplasm] -> Fumarate [cytosol] + H+ [cytosol] | several | - | - | -
FVSGLUCtex: fluvstatin-glucuronide diffusion extracellular to periplasm | fluvstatin-glucuronide [extracellular space] <-> fluvstatin-glucuronide [periplasm] | several | - | - | -
FVSGLUCt2pp: Glucuronate transport in via proton symport fluvstatin-glucuronide, periplasmatic | fluvstatin-glucuronide [periplasm] + H+ [periplasm] -> fluvstatin-glucuronide [cytosol] + H+ [cytosol] | several | - | - | -
FVSTETGLUtex: des-isopropyl-dihydro-fluvastatin-tetranor-glucuronide diffusion extracellular to periplasm | des-isopropyl-dihydro-fluvastatin-tetranor-glucuronide [extracellular space] <-> des-isopropyl-dihydro-fluvastatin-tetranor-glucuronide [periplasm] | several | - | - | -
FVSTETGLUt2pp: Glucuronate transport in via proton symport des-isopropyl-dihydro-fluvastatin-tetranor-glucuronide, periplasmatic | des-isopropyl-dihydro-fluvastatin-tetranor-glucuronide [periplasm] + H+ [periplasm] -> des-isopropyl-dihydro-fluvastatin-tetranor-glucuronide [cytosol] + H+ [cytosol] | several | - | - | -
FVSTETtepp: beta-glucuronidase reaction product export des-isopropyl-dihydro-fluvastatin-tetranor, periplasmatic | des-isopropyl-dihydro-fluvastatin-tetranor [cytosol] -> des-isopropyl-dihydro-fluvastatin-tetranor [periplasm] | several | - | - | -
FVSTETtex: des-isopropyl-dihydro-fluvastatin-tetranor diffusion extracellular to periplasm | des-isopropyl-dihydro-fluvastatin-tetranor [extracellular space] <-> des-isopropyl-dihydro-fluvastatin-tetranor [periplasm] | several | - | - | -
FVStepp: beta-glucuronidase reaction product export fluvastatin, periplasmatic | fluvastatin [cytosol] -> fluvastatin [periplasm] | several | - | - | -
FVStex: fluvastatin diffusion extracellular to periplasm | fluvastatin [extracellular space] <-> fluvastatin [periplasm] | several | - | - | -
G6Ptex: D-Glucose 6-phosphate diffusion extracellular to periplasm | D-Glucose 6-phosphate [extracellular space] <-> D-Glucose 6-phosphate [periplasm] | several | - | - | -
G6Pt6_2pp: Glucose-6-phosphate transport via phosphate antiport, periplasmatic | D-Glucose 6-phosphate [periplasm] + 2 phosphate [cytosol] -> D-Glucose 6-phosphate [cytosol] + 2 phosphate [periplasm] | several | - | - | -
GALCTN_Dtex: D-Galactonate diffusion extracellular to periplasm | D-Galactonate [extracellular space] <-> D-Galactonate [periplasm] | several | - | - | -
GALCTNt2rpp: D-galactonate transport via proton symport, reversible, periplasmatic | D-Galactonate [periplasm] + H+ [periplasm] <-> D-Galactonate [cytosol] + H+ [cytosol] | several | - | - | -
GALCT_Dtex: D-Galactarate diffusion extracellular to periplasm | D-Galactarate [extracellular space] <-> D-Galactarate [periplasm] | several | - | - | -
GALACtpp: galactarate transport in via proton symport, periplasmatic | D-Galactarate [periplasm] + H+ [periplasm] <-> D-Galactarate [cytosol] + H+ [cytosol] | several | - | - | -
GALTtex: galactitol diffusion extracellular to periplasm | galactitol [extracellular space] <-> galactitol [periplasm] | several | - | - | -
GALTptspp: Galactitol transport via PEP:Pyr PTS, periplasmatic | galactitol [periplasm] + Phosphoenolpyruvate [cytosol] -> Galactitol 1-phosphate [cytosol] + Pyruvate [cytosol] | several | - | - | -
GALURt2rpp: galacturonate transport in via proton symport, periplasmatic | D-Galacturonate [cytosol] + H+ [cytosol] <-> D-Galacturonate [periplasm] + H+ [periplasm] | several | - | - | -
GALURtex: D-Galacturonate diffusion extracellular to periplasm | D-Galacturonate [extracellular space] <-> D-Galacturonate [periplasm] | several | - | - | -
GALtex: D-Galactose diffusion extracellular to periplasm | D-Galactose [extracellular space] <-> D-Galactose [periplasm] | several | - | - | -
GALabcpp: D-galactose transport via ABC system, periplasmatic | ATP [cytosol] + D-Galactose [periplasm] + H2O [cytosol] -> ADP [cytosol] + D-Galactose [cytosol] + H+ [cytosol] + phosphate [cytosol] | several | 3.6.3.17 | - | -
GALt1rpp: Galactose Transport (Uniport), periplasmatic | D-Galactose [periplasm] <-> D-Galactose [cytosol] | several | - | - | -
GALt2_2ipp: D-Galactose Transport via Proton Symport, periplasmatic | D-Galactose [periplasm] + 2 H+ [periplasm] -> D-Galactose [cytosol] + 2 H+ [cytosol] | several | - | - | -
GAMtex: D-Glucosamine diffusion extracellular to periplasm | D-Glucosamine [extracellular space] <-> D-Glucosamine [periplasm] | several | - | - | -
GAMptspp: D-glucosamine transport via PEP:Pyr PTS, periplasmatic | D-Glucosamine [periplasm] + Phosphoenolpyruvate [cytosol] -> D-Glucosamine 6-phosphate [cytosol] + Pyruvate [cytosol] | several | - | - | -
GBBTNtpp: gamma-butyrobetaine transport, periplasmatic | gamma-butyrobetaine [cytosol] -> gamma-butyrobetaine [periplasm] | several | - | - | -
GLC3MEACPtex: glucuronide-conjugate of 3-methoxy-acetaminophen diffusion extracellular to periplasm | glucuronide-conjugate of 3-methoxy-acetaminophen [extracellular space] <-> glucuronide-conjugate of 3-methoxy-acetaminophen [periplasm] | several | - | - | -
GLC3MEACPt2pp: Glucuronate transport in via proton symport glucuronide-conjugate of 3-methoxy-acetaminophen, periplasmatic | glucuronide-conjugate of 3-methoxy-acetaminophen [periplasm] + H+ [periplasm] -> glucuronide-conjugate of 3-methoxy-acetaminophen [cytosol] + H+ [cytosol] | several | - | - | -
GLCNtex: D-gluconate diffusion extracellular to periplasm | D-gluconate [extracellular space] <-> D-gluconate [periplasm] | several | - | - | -
GLCNt2rpp: D-gluconate transport via proton symport, reversible, periplasmatic | D-gluconate [periplasm] + H+ [periplasm] <-> D-gluconate [cytosol] + H+ [cytosol] | several | - | - | -
GLCRtex: D-glucarate(2-) diffusion extracellular to periplasm | D-glucarate(2-) [extracellular space] <-> D-glucarate(2-) [periplasm] | several | - | - | -
GLCRt2pp: glucarate transport in via proton symport, periplasmatic | D-glucarate(2-) [periplasm] + H+ [periplasm] <-> D-glucarate(2-) [cytosol] + H+ [cytosol] | several | - | - | -
GLCURtex: D-glucuronate diffusion extracellular to periplasm | D-glucuronate [extracellular space] <-> D-glucuronate [periplasm] | several | - | - | -
GLCURt2rpp: glucuronate transport in via proton symport, periplasmatic | D-glucuronate [periplasm] + H+ [periplasm] <-> D-glucuronate [cytosol] + H+ [cytosol] | several | - | - | -
GLC_Dtex: D-glucose diffusion extracellular to periplasm | D-glucose [extracellular space] <-> D-glucose [periplasm] | several | - | - | -
GLCabcpp: D-glucose transport via ABC system, periplasmatic | ATP [cytosol] + D-glucose [periplasm] + H2O [cytosol] -> ADP [cytosol] + D-glucose [cytosol] + H+ [cytosol] + phosphate [cytosol] | several | 3.6.3.17 | - | -
GLCptspp: D-glucose transport via PEP:Pyr PTS, periplasmatic | D-glucose [periplasm] + Phosphoenolpyruvate [cytosol] -> D-Glucose 6-phosphate [cytosol] + Pyruvate [cytosol] | several | - | - | -
GLN_Ltex: L-glutamine diffusion extracellular to periplasm | L-glutamine [extracellular space] <-> L-glutamine [periplasm] | several | - | - | -
GLNabcpp: L-glutamine transport via ABC system, periplasmatic | ATP [cytosol] + L-glutamine [periplasm] + H2O [cytosol] -> ADP [cytosol] + L-glutamine [cytosol] + H+ [cytosol] + phosphate [cytosol] | several | 3.6.3.21 | - | -
GLNt2rpp: L-glutamine reversible transport via proton symport, periplasmatic | L-glutamine [periplasm] + H+ [periplasm] <-> L-glutamine [cytosol] + H+ [cytosol] | several | - | - | -
GLTMN_GLCtex: Galantamine Glucuronide diffusion extracellular to periplasm | Galantamine Glucuronide [extracellular space] <-> Galantamine Glucuronide [periplasm] | several | - | - | -
GLTMN_GLCt2pp: Glucuronate transport in via proton symport Galantamine Glucuronide, periplasmatic | Galantamine Glucuronide [periplasm] + H+ [periplasm] -> Galantamine Glucuronide [cytosol] + H+ [cytosol] | several | - | - | -
GLTMNtepp: beta-glucuronidase reaction product export Galantamine, periplasmatic | Galantamine [cytosol] -> Galantamine [periplasm] | several | - | - | -
GLTMNtex: Galantamine diffusion extracellular to periplasm | Galantamine [extracellular space] <-> Galantamine [periplasm] | several | - | - | -
GLU_Ltex: L-glutamate diffusion extracellular to periplasm | L-glutamate [extracellular space] <-> L-glutamate [periplasm] | several | - | - | -
GLUabcpp: L-glutamate transport via ABC system, periplasmatic | ATP [cytosol] + L-glutamate [periplasm] + H2O [cytosol] -> ADP [cytosol] + L-glutamate [cytosol] + H+ [cytosol] + phosphate [cytosol] | several | 3.6.3.21 | - | -
GLUt2pp: L-glutamate transport in via proton symport, periplasmatic | L-glutamate [periplasm] + H+ [periplasm] -> L-glutamate [cytosol] + H+ [cytosol] | several | - | - | -
r1144pp: Major Facilitator (Mfs) Tcdb:2.A.18.6.3, periplasmatic | L-glutamate [periplasm] + Sodium [periplasm] -> L-glutamate [cytosol] + Sodium [cytosol] | several | - | - | -
GLYASNtex: Glycyl-L-asparagine diffusion extracellular to periplasm | Glycyl-L-asparagine [extracellular space] <-> Glycyl-L-asparagine [periplasm] | several | - | - | -
GLYASNabcpp: Glycyl-L-asparagine transport via ABC system, periplasmatic | ATP [cytosol] + Glycyl-L-asparagine [periplasm] + H2O [cytosol] -> ADP [cytosol] + Glycyl-L-asparagine [cytosol] + H+ [cytosol] + phosphate [cytosol] | several | - | - | -